Vitamin B12 metabolism in Escherichia coli UTI89 (UPEC)
Subsystem of AGORA 1.03 Escherichia coli UTI89 (UPEC), a genome-scale metabolic model of Escherichia coli UTI89 (UPEC). It holds 13 reactions and 7 genes.

1. Cobinamide adenyltransferase, EC 2.5.1.17
   ATP + Cobinamide + proton <=> Adenosyl cobinamide + triphosphate(5-)  (cytosol)
   Genes: 364106.8.peg.1577

2. Adenosyl cobinamide kinase, EC 2.7.1.156
   Adenosyl cobinamide + ATP => Adenosyl cobinamide phosphate + ADP + proton  (cytosol)
   Genes: 364106.8.peg.2260

3. Adenosyl cobinamide phosphate guanyltransferase, EC 2.7.7.62
   Adenosyl cobinamide phosphate + GTP + proton => Adenosine-GDP-cobinamide + Diphosphate  (cytosol)
   Genes: 364106.8.peg.2260

4. Adenosylcobalamin 5-phosphate synthase, EC 2.7.8.26
   Adenosine-GDP-cobinamide + N1-(alpha-D-ribosyl)-5,6-dimethylbenzimidazole => Adenosylcobalamin + GMP + proton  (cytosol)
   Genes: 364106.8.peg.2259

5. cob(I)alamin adenosyltransferase, EC 2.5.1.17
   ATP + Cob(I)alamin + proton <=> Adenosylcobalamin + triphosphate(5-)  (cytosol)
   Genes: 364106.8.peg.1577

6. Adenosyl cobinamide kinase (GTP)
   Adenosyl cobinamide + GTP => Adenosyl cobinamide phosphate + GDP + proton  (cytosol)
   Genes: 364106.8.peg.2260

7. Oxygen Independent coproporphyrinogen-III oxidase, EC 1.3.98.3, 1.3.99.22
   2 S-Adenosyl-L-methionine + Coproporphyrinogen III => 2 carbon dioxide + 2 5-Deoxyadenosine + 2 L-methionine + Protoporphyrinogen IX  (cytosol)
   Genes: 364106.8.peg.4339

8. protoporphyrinogen oxidase (anaerobic), EC 1.3.3.4
   3 Fumarate + Protoporphyrinogen IX => Protoporphyrin + 3 Succinate  (cytosol)
   Genes: 364106.8.peg.4325

9. cob(I)yrinic acid a,c-diamide adenosyltransferase, EC 2.5.1.17
   ATP + Cob(I)yrinate a,c diamide + proton => Adenosyl cobyrinate diamide + triphosphate(5-)  (cytosol)
   Genes: 364106.8.peg.1577

10. alpha-ribazole 5-phosphate phosphatase, EC 3.1.3.73
   N1-(5-Phospho-alpha-D-ribosyl)-5,6-dimethylbenzimidazole + Water => hydrogenphosphate + N1-(alpha-D-ribosyl)-5,6-dimethylbenzimidazole  (cytosol)
   Genes: 364106.8.peg.743

11. uroporphyrinogen methyltransferase, EC 2.1.1.107
   2 S-Adenosyl-L-methionine + Uroporphyrinogen III => 2 S-Adenosyl-L-homocysteine + dihydrosirohydrochlorin + proton  (cytosol)
   Genes: 364106.8.peg.3790

12. sirohydrochlorin dehydrogenase (NAD), EC 1.3.1.76
   dihydrosirohydrochlorin + Nicotinamide adenine dinucleotide => proton + Nicotinamide adenine dinucleotide - reduced + sirohydrochlorin  (cytosol)
   Genes: 364106.8.peg.3790 or 364106.8.peg.3790

13. sirohydrochlorin ferrochelatase, EC 4.99.1.4
   Fe2+ + sirohydrochlorin => 3 proton + Siroheme  (cytosol)
   Genes: 364106.8.peg.3790